One subsystem of tarmodelcandida (hongzhonglu/AlphaGEM), a genome-scale metabolic model of an organism or community that the file does not name: 6 reactions and 3 genes.

reaction | equation | compartment | EC | gene rule | PMID
H+ transport, mitochondrion-mitochondrial membrane | H+ [mitochondrion] <-> H+ [mitochondrial membrane] | several | - | - | -
glycerol 3-phosphate transport, mitochondrion-mitochondrial membrane | glycerol 3-phosphate [mitochondrion] <-> glycerol 3-phosphate [mitochondrial membrane] | several | - | - | -
CMP transport, mitochondrion-mitochondrial membrane | CMP [mitochondrion] <-> CMP [mitochondrial membrane] | several | - | Q59TD1 | -
CTP transport, mitochondrion-mitochondrial membrane | CTP [mitochondrion] <-> CTP [mitochondrial membrane] | several | - | Q59TD1 | -
phosphate transport, mitochondrion-mitochondrial membrane | phosphate [mitochondrion] <-> phosphate [mitochondrial membrane] | several | - | Q59YD1 or Q5AP79 | -
diphosphate transport, mitochondrion-mitochondrial membrane | diphosphate [mitochondrion] <-> diphosphate [mitochondrial membrane] | several | - | - | -

Genes: Q59TD1, Q59YD1, Q5AP79

Subsystem: Transport [m, mm]